A KEGG organism pathway
Organism: Desulfosudis oleivorans (Prokaryotes > Bacteria > Thermodesulfobacteriota > Desulfosudis) (part 2 of 2)
Derived from the reference map by orthology, which does not show that the pathway is active here.

[Further reactions]
* trans,trans-Farnesyl diphosphate <=> all-trans-Octaprenyl diphosphate. trans,trans-Farnesyl diphosphate + 5 Isopentenyl diphosphate <=> all-trans-Octaprenyl diphosphate + 5 Diphosphate (R09248, EC 2.5.1.90). Catalysed by octaprenyl-diphosphate synthase: Dole_3230.
* S-Farnesyl protein <=> Protein C-terminal S-farnesyl-L-cysteine. S-Farnesyl protein + H2O <=> Protein C-terminal S-farnesyl-L-cysteine + Peptide (R09845, EC 3.4.24.84). Catalysed by STE24 endopeptidase: Dole_0495.
* Acetyl-CoA <=> Malonyl-CoA. ATP + Acetyl-CoA + HCO3- <=> ADP + Orthophosphate + Malonyl-CoA (R00742, EC 6.4.1.2). Catalysed by acetyl-CoA carboxylase, biotin carboxylase subunit: Dole_2179.
* Acetate <=> Acetyl-CoA. ATP + Acetate + CoA <=> AMP + Diphosphate + Acetyl-CoA (R00235, EC 6.2.1.1). Catalysed by acetyl-CoA synthetase: Dole_1973, Dole_1975.
* Propanoyl-CoA + Acetyl-CoA <=> 2-Methylacetoacetyl-CoA. Propanoyl-CoA + Acetyl-CoA <=> CoA + 2-Methylacetoacetyl-CoA (R00927, EC 2.3.1.16). Catalysed by acetyl-CoA acyltransferase: Dole_0156, Dole_0224.
* Malonyl-CoA <=> Dodecanoyl-[acyl-carrier protein]. Malonyl-CoA + Acetyl-CoA <=> Dodecanoyl-[acyl-carrier protein] (R11671). Catalysed by 3-oxoacyl-[acyl-carrier protein] reductase: Dole_1608, Dole_2084, Dole_2622.
* L-Aspartate <=> Oxaloacetate. L-Aspartate + 2-Oxoglutarate <=> Oxaloacetate + L-Glutamate (R00355, EC 2.6.1.1). Catalysed by aspartate aminotransferase: Dole_0081.
* 2,3-Bis-(O-geranylgeranyl)-sn-glycerol 1-phosphate <=> 2,3-Bis-(O-phytanyl)-sn-glycerol 1-phosphate. 2,3-Bis-(O-phytanyl)-sn-glycerol 1-phosphate + 8 NAD+ <=> 2,3-Bis-(O-geranylgeranyl)-sn-glycerol 1-phosphate + 8 NADH + 8 H+ (R10325, EC 1.3.1.101). Catalysed by digeranylgeranylglycerophospholipid reductase: Dole_0399.
* 2,3-Bis-(O-geranylgeranyl)-sn-glycerol 1-phosphate <=> 2,3-Bis-(O-phytanyl)-sn-glycerol 1-phosphate. 2,3-Bis-(O-phytanyl)-sn-glycerol 1-phosphate + 8 NADP+ <=> 2,3-Bis-(O-geranylgeranyl)-sn-glycerol 1-phosphate + 8 NADPH + 8 H+ (R10326, EC 1.3.1.101). Catalysed by digeranylgeranylglycerophospholipid reductase: Dole_0399.
* 2,3-Bis-(O-geranylgeranyl)-sn-glycerol 1-phosphate <=> 2,3-Bis-(O-phytanyl)-sn-glycerol 1-phosphate. 2,3-Bis-(O-phytanyl)-sn-glycerol 1-phosphate + Acceptor <=> 2,3-Bis-(O-geranylgeranyl)-sn-glycerol 1-phosphate + Reduced acceptor (R10331, EC 1.3.7.11). Catalysed by digeranylgeranylglycerophospholipid reductase: Dole_0399.
* Pyruvate <=> Phosphoenolpyruvate. ATP + Pyruvate + H2O <=> AMP + Phosphoenolpyruvate + Orthophosphate (R00199, EC 2.7.9.2). Catalysed by pyruvate, water dikinase: Dole_1355, Dole_2393.
* Pyruvate <=> Phosphoenolpyruvate. ATP + Pyruvate <=> ADP + Phosphoenolpyruvate (R00200, EC 2.7.1.40). Catalysed by pyruvate kinase: Dole_2125.
* Pyruvate <=> Acetyl-CoA. 2 Reduced ferredoxin + Acetyl-CoA + CO2 + 2 H+ <=> 2 Oxidized ferredoxin + Pyruvate + CoA (R01196, EC 1.2.7.1, 1.2.7.11). Catalysed by pyruvate ferredoxin oxidoreductase alpha subunit: Dole_1392; pyruvate ferredoxin oxidoreductase beta subunit: Dole_1391; pyruvate ferredoxin oxidoreductase delta subunit: Dole_1393; pyruvate ferredoxin oxidoreductase gamma subunit: Dole_1394; 2-oxoglutarate/2-oxoacid ferredoxin oxidoreductase subunit alpha: Dole_1065, Dole_3021; 2-oxoglutarate/2-oxoacid ferredoxin oxidoreductase subunit beta: Dole_1066, Dole_3020; pyruvate-ferredoxin/flavodoxin oxidoreductase: Dole_1453.
* Oxaloacetate <=> Phosphoenolpyruvate. GTP + Oxaloacetate <=> GDP + Phosphoenolpyruvate + CO2 (R00431, EC 4.1.1.32). Catalysed by phosphoenolpyruvate carboxykinase (GTP): Dole_0376.
* Oxaloacetate <=> Phosphoenolpyruvate. ITP + Oxaloacetate <=> IDP + Phosphoenolpyruvate + CO2 (R00726, EC 4.1.1.32). Catalysed by phosphoenolpyruvate carboxykinase (GTP): Dole_0376.
* 4-Coumarate <=> 4-Hydroxystyrene. 4-Coumarate <=> 4-Hydroxystyrene + CO2 (R02952, EC 4.1.1.102). Catalysed by flavin prenyltransferase: Dole_3211.
* Sinapyl alcohol <=> Syringyl lignin (R03919, EC 1.11.1.21). Catalysed by catalase-peroxidase: Dole_1646.
* Dopamine <=> 3,4-Dihydroxyphenylacetaldehyde. Dopamine + H2O + Oxygen <=> 3,4-Dihydroxyphenylacetaldehyde + Ammonia + Hydrogen peroxide (R04300, EC 1.4.3.4). Catalysed by monoamine oxidase: Dole_0266.
* L-Tyrosine <=> 3-(4-Hydroxyphenyl)pyruvate. L-Tyrosine + 2-Oxoglutarate <=> 3-(4-Hydroxyphenyl)pyruvate + L-Glutamate (R00734, EC 2.6.1.1, 2.6.1.9). Catalysed by histidinol-phosphate aminotransferase: Dole_1983; aspartate aminotransferase: Dole_0081.
* Coniferyl alcohol <=> Guaiacyl lignin (R02596, EC 1.11.1.21). Catalysed by catalase-peroxidase: Dole_1646.
* 4-Coumaryl alcohol <=> p-Hydroxyphenyl lignin (R04007, EC 1.11.1.21). Catalysed by catalase-peroxidase: Dole_1646.
* Dimethylallyl diphosphate <=> tRNA containing 6-isopentenyladenosine. Dimethylallyl diphosphate + tRNA adenine <=> Diphosphate + tRNA containing 6-isopentenyladenosine (R01122, EC 2.5.1.75). Catalysed by tRNA dimethylallyltransferase: Dole_1764.
* Chorismate <=> 3-[(1-Carboxyvinyl)oxy]benzoate. Chorismate <=> 3-[(1-Carboxyvinyl)oxy]benzoate + H2O (R10666, EC 4.2.1.151). Catalysed by chorismate dehydratase: Dole_1276.
* 3-[(1-Carboxyvinyl)oxy]benzoate <=> 6-Amino-6-deoxyfutalosine. S-Adenosyl-L-methionine + 3-[(1-Carboxyvinyl)oxy]benzoate + H2O <=> 6-Amino-6-deoxyfutalosine + L-Methionine + HCO3- (R10667, EC 2.5.1.120). Catalysed by aminodeoxyfutalosine synthase: Dole_1271.
* Dehypoxanthine futalosine <=> Cyclic dehypoxanthine futalosine. Dehypoxanthine futalosine + S-Adenosyl-L-methionine <=> Cyclic dehypoxanthine futalosine + 5'-Deoxyadenosine + L-Methionine (R08588, EC 1.21.98.1). Catalysed by cyclic dehypoxanthinyl futalosine synthase: Dole_1272.
* Cyclic dehypoxanthine futalosine <=> 1,4-Dihydroxy-6-naphthoate. Cyclic dehypoxanthine futalosine <=> 1,4-Dihydroxy-6-naphthoate + Glycerone (R08589, EC 4.1.99.29). Catalysed by 5,8-dihydroxy-2-naphthoate synthase: Dole_1277.
* Menaquinone <=> Menaquinol. Menaquinone + H+ + NADH <=> Menaquinol + NAD+ (R02964, EC 1.6.5.2). Catalysed by NAD(P)H dehydrogenase (quinone): Dole_0071.
* 6-Amino-6-deoxyfutalosine <=> Futalosine. 6-Amino-6-deoxyfutalosine + H2O <=> Futalosine + Ammonia (R10695, EC 3.5.4.40). Catalysed by aminodeoxyfutalosine deaminase: Dole_1275.
* Futalosine <=> Dehypoxanthine futalosine. Futalosine + H2O <=> Dehypoxanthine futalosine + Hypoxanthine (R08587, EC 3.2.2.26). Catalysed by futalosine hydrolase: Dole_1278.
* Phylloquinol <=> Phylloquinone. Phylloquinone + NADH + H+ <=> Phylloquinol + NAD+ (R03816, EC 1.6.5.2). Catalysed by NAD(P)H dehydrogenase (quinone): Dole_0071.
* (S)-2-Acetolactate <=> (R)-Acetoin. (S)-2-Acetolactate <=> (R)-Acetoin + CO2 (R02948, EC 4.1.1.5). Catalysed by acetolactate decarboxylase: Dole_2293.
* 2-Oxoglutarate <=> Succinyl-CoA. 2 Reduced ferredoxin + Succinyl-CoA + CO2 + 2 H+ <=> 2 Oxidized ferredoxin + 2-Oxoglutarate + CoA (R01197, EC 1.2.7.11, 1.2.7.3). Catalysed by 2-oxoglutarate/2-oxoacid ferredoxin oxidoreductase subunit alpha: Dole_1065, Dole_3021; 2-oxoglutarate/2-oxoacid ferredoxin oxidoreductase subunit beta: Dole_1066, Dole_3020; 2-oxoglutarate ferredoxin oxidoreductase subunit delta: Dole_3022; 2-oxoglutarate ferredoxin oxidoreductase subunit gamma: Dole_3019.
* L-Glutamate <=> 2-Oxoglutarate. 2 L-Glutamate + NADP+ <=> L-Glutamine + 2-Oxoglutarate + NADPH + H+ (R00114, EC 1.4.1.13). Catalysed by glutamate synthase (NADPH) large chain: Dole_2275; glutamate synthase (NADPH) small chain: Dole_0317.
* L-Glutamate <=> L-Glutamyl 5-phosphate. ATP + L-Glutamate <=> ADP + L-Glutamyl 5-phosphate (R00239, EC 2.7.2.11). Catalysed by glutamate 5-kinase: Dole_0089.
* L-Glutamate <=> N-Acetyl-L-glutamate. Acetyl-CoA + L-Glutamate <=> CoA + N-Acetyl-L-glutamate (R00259, EC 2.3.1.1). Catalysed by amino-acid N-acetyltransferase: Dole_0134; glutamate N-acetyltransferase / amino-acid N-acetyltransferase: Dole_0059.
* N-Acetyl-L-glutamate <=> N-Acetyl-L-glutamate 5-phosphate. ATP + N-Acetyl-L-glutamate <=> ADP + N-Acetyl-L-glutamate 5-phosphate (R02649, EC 2.7.2.8). Catalysed by acetylglutamate kinase: Dole_2494.
* L-Glutamate + L-Aspartate 4-semialdehyde <=> 2-Oxoglutarate + L-2,4-Diaminobutanoate (R06977, EC 2.6.1.76). Catalysed by diaminobutyrate-2-oxoglutarate transaminase: Dole_0961.
* Uroporphyrinogen I <=> Coproporphyrinogen I. Uroporphyrinogen I <=> Coproporphyrinogen I + 4 CO2 (R04972, EC 4.1.1.37). Catalysed by uroporphyrinogen decarboxylase: Dole_2957.
* 3-Phospho-D-glycerate <=> 3-Phospho-D-glyceroyl phosphate. ATP + 3-Phospho-D-glycerate <=> ADP + 3-Phospho-D-glyceroyl phosphate (R01512, EC 2.7.2.3). Catalysed by phosphoglycerate kinase: Dole_0677.
* 3-Phospho-D-glycerate <=> 3-Phosphonooxypyruvate. 3-Phospho-D-glycerate + NAD+ <=> 3-Phosphonooxypyruvate + NADH + H+ (R01513, EC 1.1.1.95). Catalysed by D-3-phosphoglycerate dehydrogenase / 2-oxoglutarate reductase: Dole_2813, Dole_2852.
* L-Serine <=> O-Phospho-L-serine. O-Phospho-L-serine + H2O <=> L-Serine + Orthophosphate (R00582, EC 3.1.3.3). Catalysed by phosphoserine / homoserine phosphotransferase: Dole_0290.
* O-Phospho-L-serine <=> 3-Phosphonooxypyruvate. O-Phospho-L-serine + 2-Oxoglutarate <=> 3-Phosphonooxypyruvate + L-Glutamate (R04173, EC 2.6.1.52). Catalysed by phosphoserine aminotransferase: Dole_3221.
* 2-(2'-Methylthio)ethylmalic acid <=> 3-(2'-Methylthio)ethylmalic acid (R08620, EC 4.2.1.170). Catalysed by 3-isopropylmalate/(R)-2-methylmalate dehydratase large subunit: Dole_3159.
* 2-Oxo-5-methylthiopentanoic acid <=> Homomethionine. 2-Oxo-5-methylthiopentanoic acid + L-Amino acid <=> Homomethionine + 2-Oxo acid (R08622, EC 2.6.1.-). Catalysed by branched-chain amino acid aminotransferase: Dole_2663.
* D-Glycerate <=> 2-Phospho-D-glycerate. D-Glycerate + ATP <=> 2-Phospho-D-glycerate + ADP (R08572, EC 2.7.1.165). Catalysed by glycerate 2-kinase: Dole_1573.
* 2-Phospho-D-glycerate <=> Phosphoenolpyruvate. 2-Phospho-D-glycerate <=> Phosphoenolpyruvate + H2O (R00658, EC 4.2.1.11). Catalysed by enolase 1/2/3: Dole_0339.
* 2-Phospho-D-glycerate <=> 3-Phospho-D-glycerate (R01518, EC 5.4.2.12). Catalysed by 2,3-bisphosphoglycerate-independent phosphoglycerate mutase: Dole_0093.
* Ammonia <=> L-Glutamine. L-Glutamine + H2O <=> L-Glutamate + Ammonia (R00256, EC 3.5.1.2, 6.3.5.5). Catalysed by carbamoyl-phosphate synthase large subunit: Dole_0121, Dole_1446; carbamoyl-phosphate synthase small subunit: Dole_0120; phosphoribosylformylglycinamidine synthase subunit PurQ / glutaminase: Dole_0483.
* L-Proline <=> (S)-1-Pyrroline-5-carboxylate. L-Proline + NAD+ <=> (S)-1-Pyrroline-5-carboxylate + NADH + H+ (R01248, EC 1.5.1.2). Catalysed by pyrroline-5-carboxylate reductase: Dole_0129.
* L-Proline <=> (S)-1-Pyrroline-5-carboxylate. L-Proline + NADP+ <=> (S)-1-Pyrroline-5-carboxylate + NADPH + H+ (R01251, EC 1.5.1.2). Catalysed by pyrroline-5-carboxylate reductase: Dole_0129.
* ATP + Glycerol <=> ADP + sn-Glycerol 3-phosphate (R00847, EC 2.7.1.30). Catalysed by glycerol kinase: Dole_1395.
* Links Triacylglycerol and 1,2-Diacyl-sn-glycerol. Triacylglycerol + H2O <=> 1,2-Diacyl-sn-glycerol + Fatty acid (R02250, EC 3.1.1.3). Catalysed by triacylglycerol lipase: Dole_0360, Dole_0949, Dole_1144.
* CDP-diacylglycerol <=> Phosphatidylserine. CDP-diacylglycerol + L-Serine <=> CMP + Phosphatidylserine (R01800, EC 2.7.8.8). Catalysed by CDP-diacylglycerol---serine O-phosphatidyltransferase: Dole_2218, Dole_2245.
* Phosphatidylserine <=> Phosphatidylethanolamine. Phosphatidylserine <=> Phosphatidylethanolamine + CO2 (R02055, EC 4.1.1.65). Catalysed by phosphatidylserine decarboxylase: Dole_2217.
* Phosphatidylethanolamine <=> Phosphatidate. Phosphatidylethanolamine + H2O <=> Ethanolamine + Phosphatidate (R02051, EC 3.1.4.4). Catalysed by phospholipase D1/2: Dole_2521.
* Phosphatidate <=> CDP-diacylglycerol. CTP + Phosphatidate <=> Diphosphate + CDP-diacylglycerol (R01799, EC 2.7.7.41). Catalysed by phosphatidate cytidylyltransferase: Dole_0479.
* Phosphatidylcholine <=> Phosphatidate. Phosphatidylcholine + H2O <=> Phosphatidate + Choline (R01310, EC 3.1.4.4). Catalysed by phospholipase D1/2: Dole_2521.
* Phosphatidate <=> 1-Acyl-sn-glycerol 3-phosphate. Phosphatidate + CoA <=> 1-Acyl-sn-glycerol 3-phosphate + Acyl-CoA (R02241, EC 2.3.1.51). Catalysed by 1-acyl-sn-glycerol-3-phosphate acyltransferase: Dole_0128, Dole_0983, Dole_1881, Dole_2499.
* Phosphatidylcholine <=> (9Z,12Z,15Z)-Octadecatrienoic acid. Phosphatidylcholine + H2O <=> 1-Acyl-sn-glycero-3-phosphocholine + (9Z,12Z,15Z)-Octadecatrienoic acid (R07859, EC 3.1.1.4). Catalysed by phospholipase A1/A2: Dole_2897.
* Phosphatidylcholine <=> (9Z,12Z,15Z)-Octadecatrienoic acid. Phosphatidylcholine + H2O <=> 2-Acyl-sn-glycero-3-phosphocholine + (9Z,12Z,15Z)-Octadecatrienoic acid (R07860, EC 3.1.1.32). Catalysed by phospholipase A1/A2: Dole_2897.
* ADP <=> ATP. ATP + NDP <=> ADP + Nucleoside triphosphate (R00331, EC 2.7.4.6). Catalysed by nucleoside-diphosphate kinase: Dole_2625.
* L-Glutamate 5-semialdehyde <=> L-Glutamyl 5-phosphate. L-Glutamate 5-semialdehyde + Orthophosphate + NADP+ <=> L-Glutamyl 5-phosphate + NADPH + H+ (R03313, EC 1.2.1.41). Catalysed by glutamate-5-semialdehyde dehydrogenase: Dole_0090.
* N-Acetyl-L-glutamate 5-semialdehyde <=> N-Acetyl-L-glutamate 5-phosphate. N-Acetyl-L-glutamate 5-semialdehyde + Orthophosphate + NADP+ <=> N-Acetyl-L-glutamate 5-phosphate + NADPH + H+ (R03443, EC 1.2.1.38). Catalysed by N-acetyl-gamma-glutamyl-phosphate reductase: Dole_2034.
* S-Adenosylmethioninamine + Putrescine <=> Spermidine. S-Adenosylmethioninamine + Putrescine <=> 5'-Methylthioadenosine + Spermidine (R01920, EC 2.5.1.16). Catalysed by spermidine synthase: Dole_2430.
* sn-Glycerol 3-phosphate <=> Glycerone phosphate. sn-Glycerol 3-phosphate + NAD+ <=> Glycerone phosphate + NADH + H+ (R00842, EC 1.1.1.94). Catalysed by glycerol-3-phosphate dehydrogenase (NAD(P)+): Dole_0674.
* sn-Glycerol 3-phosphate <=> Glycerone phosphate. sn-Glycerol 3-phosphate + NADP+ <=> Glycerone phosphate + NADPH + H+ (R00844, EC 1.1.1.94). Catalysed by glycerol-3-phosphate dehydrogenase (NAD(P)+): Dole_0674.
* sn-Glycerol 3-phosphate <=> Glycerone phosphate. sn-Glycerol 3-phosphate + FAD <=> Glycerone phosphate + FADH2 (R00848, EC 1.1.5.3). Catalysed by glycerol-3-phosphate dehydrogenase: Dole_1021, Dole_2616; glycerol-3-phosphate dehydrogenase subunit B: Dole_1020; glycerol-3-phosphate dehydrogenase subunit C: Dole_1019.
* sn-Glycerol 3-phosphate <=> 1-Acyl-sn-glycerol 3-phosphate. sn-Glycerol 3-phosphate + Acyl-CoA <=> 1-Acyl-sn-glycerol 3-phosphate + CoA (R00851, EC 2.3.1.15). Catalysed by glycerol-3-phosphate O-acyltransferase: Dole_1991.
* sn-Glycerol 3-phosphate <=> 1-Acyl-sn-glycerol 3-phosphate. Acyl phosphate + sn-Glycerol 3-phosphate <=> 1-Acyl-sn-glycerol 3-phosphate + Orthophosphate (R12241, EC 2.3.1.275). Catalysed by acyl phosphate:glycerol-3-phosphate acyltransferase: Dole_0384.
* D-Ribulose 5-phosphate <=> D-Xylulose 5-phosphate (R01529, EC 5.1.3.1). Catalysed by ribulose-phosphate 3-epimerase: Dole_2229.
* 2-Polyprenyl-6-methoxy-1,4-benzoquinone <=> 2-Polyprenyl-3-methyl-6-methoxy-1,4-benzoquinone. 2-Polyprenyl-6-methoxy-1,4-benzoquinone + S-Adenosyl-L-methionine <=> 2-Polyprenyl-3-methyl-6-methoxy-1,4-benzoquinone + S-Adenosyl-L-homocysteine (R08774). Catalysed by demethylmenaquinone methyltransferase / 2-methoxy-6-polyprenyl-1,4-benzoquinol methylase: Dole_1491.
* D-Fructose 6-phosphate <=> D-Fructose 1,6-bisphosphate. ATP + D-Fructose 6-phosphate <=> ADP + D-Fructose 1,6-bisphosphate (R00756, EC 2.7.1.11). Catalysed by 6-phosphofructokinase 1: Dole_2111; ATP-dependent phosphofructokinase / diphosphate-dependent phosphofructokinase: Dole_0860.
* D-Fructose 1,6-bisphosphate <=> Glycerone phosphate + D-Glyceraldehyde 3-phosphate (R01068, EC 4.1.2.13). Catalysed by fructose-bisphosphate aldolase, class II: Dole_2284; fructose-bisphosphate aldolase / 2-amino-3,7-dideoxy-D-threo-hept-6-ulosonate synthase: Dole_1952, Dole_3187.
* D-Glyceraldehyde 3-phosphate <=> Glycerone phosphate (R01015, EC 5.3.1.1). Catalysed by triosephosphate isomerase (TIM): Dole_0499.
* D-Glyceraldehyde 3-phosphate <=> 3-Phospho-D-glyceroyl phosphate. D-Glyceraldehyde 3-phosphate + Orthophosphate + NAD+ <=> 3-Phospho-D-glyceroyl phosphate + NADH + H+ (R01061, EC 1.2.1.12). Catalysed by glyceraldehyde 3-phosphate dehydrogenase (phosphorylating): Dole_0222, Dole_0500.
* D-Glyceraldehyde 3-phosphate + D-Fructose 6-phosphate <=> D-Erythrose 4-phosphate + D-Xylulose 5-phosphate. D-Fructose 6-phosphate + D-Glyceraldehyde 3-phosphate <=> D-Erythrose 4-phosphate + D-Xylulose 5-phosphate (R01067, EC 2.2.1.1). Catalysed by transketolase: Dole_0367, Dole_1130, Dole_1131.
* D-Glyceraldehyde 3-phosphate + Sedoheptulose 7-phosphate <=> D-Xylulose 5-phosphate + D-Ribose 5-phosphate. Sedoheptulose 7-phosphate + D-Glyceraldehyde 3-phosphate <=> D-Ribose 5-phosphate + D-Xylulose 5-phosphate (R01641, EC 2.2.1.1). Catalysed by transketolase: Dole_0367, Dole_1130, Dole_1131.
* D-Ribose 5-phosphate <=> 5-Phospho-alpha-D-ribose 1-diphosphate. ATP + D-Ribose 5-phosphate <=> AMP + 5-Phospho-alpha-D-ribose 1-diphosphate (R01049, EC 2.7.6.1). Catalysed by ribose-phosphate pyrophosphokinase: Dole_2817.
* D-Ribose 5-phosphate <=> D-Ribulose 5-phosphate (R01056, EC 5.3.1.6). Catalysed by ribose 5-phosphate isomerase B: Dole_1057.
* D-Glyceraldehyde 3-phosphate + Sedoheptulose 7-phosphate <=> D-Erythrose 4-phosphate + D-Fructose 6-phosphate. Sedoheptulose 7-phosphate + D-Glyceraldehyde 3-phosphate <=> D-Erythrose 4-phosphate + D-Fructose 6-phosphate (R08575, EC 2.2.1.2). Catalysed by transaldolase: Dole_2486.
* L-Aspartate 4-semialdehyde + 6-Deoxy-5-ketofructose 1-phosphate <=> 2-Amino-3,7-dideoxy-D-threo-hept-6-ulosonic acid. L-Aspartate 4-semialdehyde + 6-Deoxy-5-ketofructose 1-phosphate <=> 2-Amino-3,7-dideoxy-D-threo-hept-6-ulosonic acid + Hydroxypyruvaldehyde phosphate (R08568, EC 2.2.1.10). Catalysed by fructose-bisphosphate aldolase / 2-amino-3,7-dideoxy-D-threo-hept-6-ulosonate synthase: Dole_1952, Dole_3187.
* D-Fructose 6-phosphate <=> D-Fructose 1,6-bisphosphate. Diphosphate + D-Fructose 6-phosphate <=> Orthophosphate + D-Fructose 1,6-bisphosphate (R00764, EC 2.7.1.90). Catalysed by diphosphate-dependent phosphofructokinase: Dole_1694; ATP-dependent phosphofructokinase / diphosphate-dependent phosphofructokinase: Dole_0860.
* Indole <=> L-Tryptophan. L-Serine + Indole <=> L-Tryptophan + H2O (R00674, EC 4.2.1.20). Catalysed by tryptophan synthase alpha chain: Dole_1563; tryptophan synthase beta chain: Dole_1564; tryptophan synthase beta chain: Dole_2074.
* Prephenate <=> 3-(4-Hydroxyphenyl)pyruvate. Prephenate + NAD+ <=> 3-(4-Hydroxyphenyl)pyruvate + CO2 + NADH + H+ (R01728, EC 1.3.1.12). Catalysed by prephenate dehydrogenase: Dole_1946.
* Isocitrate <=> Oxalosuccinate. Isocitrate + NADP+ <=> Oxalosuccinate + NADPH + H+ (R01899, EC 1.1.1.42). Catalysed by isocitrate dehydrogenase: Dole_1908.
* Oxalosuccinate <=> 2-Oxoglutarate. Oxalosuccinate <=> 2-Oxoglutarate + CO2 (R00268, EC 1.1.1.42). Catalysed by isocitrate dehydrogenase: Dole_1908.
* (S)-Malate <=> Fumarate. (S)-Malate <=> Fumarate + H2O (R01082, EC 4.2.1.2). Catalysed by fumarate hydratase, class I: Dole_0693.
* D-Glucose 1-phosphate <=> alpha-D-Glucose 6-phosphate (R00959, EC 5.4.2.2). Catalysed by phosphomannomutase / phosphoglucomutase: Dole_1175.
* alpha-D-Glucose 6-phosphate <=> beta-D-Glucose 6-phosphate (R02739, EC 5.3.1.9). Catalysed by glucose-6-phosphate isomerase: Dole_1849.
* alpha-D-Glucose 6-phosphate <=> beta-D-Fructose 6-phosphate (R02740, EC 5.3.1.9). Catalysed by glucose-6-phosphate isomerase: Dole_1849.
* alpha-D-Glucose 6-phosphate <=> D-Fructose 6-phosphate (R13199, EC 5.3.1.9). Catalysed by glucose-6-phosphate isomerase: Dole_1849.
* D-Glucose 1-phosphate <=> D-Glucose 6-phosphate (R08639, EC 5.4.2.2). Catalysed by phosphomannomutase / phosphoglucomutase: Dole_1175.
* D-Glucose 6-phosphate <=> D-Fructose 6-phosphate (R00771, EC 5.3.1.9). Catalysed by glucose-6-phosphate isomerase: Dole_1849.
* 1D-myo-Inositol 3-phosphate <=> myo-Inositol. 1D-myo-Inositol 3-phosphate + H2O <=> myo-Inositol + Orthophosphate (R01187, EC 3.1.3.25). Catalysed by myo-inositol-1(or 4)-monophosphatase: Dole_0004.
* Starch <=> D-Glucose 1-phosphate. Starch + Orthophosphate <=> Amylose + D-Glucose 1-phosphate (R02111, EC 2.4.1.1). Catalysed by glycogen phosphorylase: Dole_0849, Dole_1322.
* L-Homoserine <=> O-Succinyl-L-homoserine. Succinyl-CoA + L-Homoserine <=> CoA + O-Succinyl-L-homoserine (R01777, EC 2.3.1.46). Catalysed by homoserine O-acetyltransferase/O-succinyltransferase: Dole_0752.
* O-Succinyl-L-homoserine <=> Succinate + L-Cystathionine. O-Succinyl-L-homoserine + L-Cysteine <=> L-Cystathionine + Succinate (R03260, EC 2.5.1.48). Catalysed by cystathionine gamma-synthase: Dole_1401.
* Succinate <=> Succinyl-CoA. ATP + Succinate + CoA <=> ADP + Orthophosphate + Succinyl-CoA (R00405, EC 6.2.1.5). Catalysed by succinyl-CoA synthetase alpha subunit: Dole_0073; succinyl-CoA synthetase beta subunit: Dole_0074.
* Succinate <=> Fumarate. Quinone + Succinate <=> Hydroquinone + Fumarate (R02164, EC 1.3.5.1). Catalysed by succinate dehydrogenase flavoprotein subunit: Dole_1556; succinate dehydrogenase iron-sulfur subunit: Dole_1557; succinate dehydrogenase cytochrome b subunit: Dole_1555.
* Aminofructose 6-phosphate <=> Iminoerythrose 4-phosphate. Aminofructose 6-phosphate + D-Ribose 5-phosphate <=> Iminoerythrose 4-phosphate + Sedoheptulose 7-phosphate (R06590, EC 2.2.1.1). Catalysed by transketolase: Dole_0367, Dole_1130, Dole_1131.
* AMP <=> ADP. ATP + AMP <=> 2 ADP (R00127, EC 2.7.4.3). Catalysed by adenylate kinase: Dole_0469, Dole_1146.
* IMP <=> 1-(5'-Phosphoribosyl)-5-formamido-4-imidazolecarboxamide. IMP + H2O <=> 1-(5'-Phosphoribosyl)-5-formamido-4-imidazolecarboxamide (R01127, EC 3.5.4.10). Catalysed by phosphoribosylaminoimidazolecarboxamide formyltransferase / IMP cyclohydrolase: Dole_1516.
* IMP <=> Xanthosine 5'-phosphate. IMP + NAD+ + H2O <=> Xanthosine 5'-phosphate + NADH + H+ (R01130, EC 1.1.1.205). Catalysed by IMP dehydrogenase: Dole_1886.
* Xanthosine 5'-phosphate <=> Xanthine. Xanthosine 5'-phosphate + Diphosphate <=> Xanthine + 5-Phospho-alpha-D-ribose 1-diphosphate (R02142, EC 2.4.2.8). Catalysed by hypoxanthine phosphoribosyltransferase: Dole_1423.
* Xanthosine 5'-phosphate <=> Xanthosine. Xanthosine 5'-phosphate + H2O <=> Xanthosine + Orthophosphate (R02719, EC 3.1.3.5). Catalysed by 5'/3'-nucleotidase: Dole_1163.
* Sulfate <=> Adenylyl sulfate. ATP + Sulfate <=> Diphosphate + Adenylyl sulfate (R00529, EC 2.7.7.4). Catalysed by sulfate adenylyltransferase: Dole_1002, Dole_1013.
* L-Asparagine <=> L-Aspartate. ATP + L-Aspartate + L-Glutamine + H2O <=> AMP + Diphosphate + L-Asparagine + L-Glutamate (R00578, EC 6.3.5.4). Catalysed by asparagine synthase (glutamine-hydrolysing): Dole_1107, Dole_1462.
* Ethanol <=> Acetaldehyde. Ethanol + NAD+ <=> Acetaldehyde + NADH + H+ (R00754, EC 1.1.1.1). Catalysed by alcohol dehydrogenase: Dole_2290.
* 5-Phosphoribosylamine <=> 5-Phospho-alpha-D-ribose 1-diphosphate. 5-Phosphoribosylamine + Diphosphate + L-Glutamate <=> L-Glutamine + 5-Phospho-alpha-D-ribose 1-diphosphate + H2O (R01072, EC 2.4.2.14). Catalysed by amidophosphoribosyltransferase: Dole_0122, Dole_2113.
* L-Leucine <=> 4-Methyl-2-oxopentanoate. L-Leucine + 2-Oxoglutarate <=> 4-Methyl-2-oxopentanoate + L-Glutamate (R01090, EC 2.6.1.42). Catalysed by branched-chain amino acid aminotransferase: Dole_2663.
* Butanoyl-CoA <=> Crotonoyl-CoA. Butanoyl-CoA + FAD <=> FADH2 + Crotonoyl-CoA (R01175, EC 1.3.8.7). Catalysed by acyl-CoA dehydrogenase: Dole_0626, Dole_0934, Dole_1553, Dole_1860, Dole_1921, Dole_2903, Dole_3102, Dole_3123.
* N-Acetylornithine <=> N-Acetyl-L-glutamate 5-semialdehyde. N-Acetylornithine + 2-Oxoglutarate <=> N-Acetyl-L-glutamate 5-semialdehyde + L-Glutamate (R02283, EC 2.6.1.11). Catalysed by acetylornithine/N-succinyldiaminopimelate aminotransferase: Dole_2493.
* (R,R)-Butane-2,3-diol <=> (R)-Acetoin. (R,R)-Butane-2,3-diol + NAD+ <=> (R)-Acetoin + NADH + H+ (R02946, EC 1.1.1.4). Catalysed by (R,R)-butanediol dehydrogenase / meso-butanediol dehydrogenase / diacetyl reductase: Dole_1324.
* (S)-3-Hydroxybutanoyl-CoA <=> Crotonoyl-CoA. (S)-3-Hydroxybutanoyl-CoA <=> Crotonoyl-CoA + H2O (R03026, EC 4.2.1.150). Catalysed by short-chain-enoyl-CoA hydratase: Dole_0168, Dole_0897.
* (S)-2-Methylbutanoyl-CoA <=> 2-Methylbut-2-enoyl-CoA. (S)-2-Methylbutanoyl-CoA + Acceptor <=> 2-Methylbut-2-enoyl-CoA + Reduced acceptor (R03172, EC 1.3.8.7). Catalysed by acyl-CoA dehydrogenase: Dole_0626, Dole_0934, Dole_1553, Dole_1860, Dole_1921, Dole_2903, Dole_3102, Dole_3123.
* 5-Phosphoribosylamine <=> 5'-Phosphoribosylglycinamide. ATP + 5-Phosphoribosylamine + Glycine <=> ADP + Orthophosphate + 5'-Phosphoribosylglycinamide (R04144, EC 6.3.4.13). Catalysed by phosphoribosylamine---glycine ligase: Dole_1427.
* 5'-Phosphoribosylglycinamide <=> 5'-Phosphoribosyl-N-formylglycinamide. 10-Formyltetrahydrofolate + 5'-Phosphoribosylglycinamide <=> Tetrahydrofolate + 5'-Phosphoribosyl-N-formylglycinamide (R04325, EC 2.1.2.2). Catalysed by phosphoribosylglycinamide formyltransferase 1: Dole_1645.
* 5'-Phosphoribosyl-N-formylglycinamide <=> 2-(Formamido)-N1-(5'-phosphoribosyl)acetamidine. ATP + 5'-Phosphoribosyl-N-formylglycinamide + L-Glutamine + H2O <=> ADP + Orthophosphate + 2-(Formamido)-N1-(5'-phosphoribosyl)acetamidine + L-Glutamate (R04463, EC 6.3.5.3). Catalysed by phosphoribosylformylglycinamidine synthase subunit PurQ / glutaminase: Dole_0483; phosphoribosylformylglycinamidine synthase subunit PurSL: Dole_0482.
* 2-(Formamido)-N1-(5'-phosphoribosyl)acetamidine <=> Aminoimidazole ribotide. ATP + 2-(Formamido)-N1-(5'-phosphoribosyl)acetamidine <=> ADP + Orthophosphate + Aminoimidazole ribotide (R04208, EC 6.3.3.1). Catalysed by phosphoribosylformylglycinamidine cyclo-ligase: Dole_0293.
* 1-(5-Phospho-D-ribosyl)-5-amino-4-imidazolecarboxylate <=> 1-(5'-Phosphoribosyl)-5-amino-4-(N-succinocarboxamide)-imidazole. ATP + 1-(5-Phospho-D-ribosyl)-5-amino-4-imidazolecarboxylate + L-Aspartate <=> ADP + Orthophosphate + 1-(5'-Phosphoribosyl)-5-amino-4-(N-succinocarboxamide)-imidazole (R04591, EC 6.3.2.6). Catalysed by phosphoribosylaminoimidazole-succinocarboxamide synthase: Dole_2369.
* 1-(5'-Phosphoribosyl)-5-amino-4-(N-succinocarboxamide)-imidazole <=> 1-(5'-Phosphoribosyl)-5-amino-4-imidazolecarboxamide. 1-(5'-Phosphoribosyl)-5-amino-4-(N-succinocarboxamide)-imidazole <=> Fumarate + 1-(5'-Phosphoribosyl)-5-amino-4-imidazolecarboxamide (R04559, EC 4.3.2.2). Catalysed by adenylosuccinate lyase: Dole_1854.
* 1-(5'-Phosphoribosyl)-5-amino-4-imidazolecarboxamide <=> 1-(5'-Phosphoribosyl)-5-formamido-4-imidazolecarboxamide. 10-Formyltetrahydrofolate + 1-(5'-Phosphoribosyl)-5-amino-4-imidazolecarboxamide <=> Tetrahydrofolate + 1-(5'-Phosphoribosyl)-5-formamido-4-imidazolecarboxamide (R04560, EC 2.1.2.3). Catalysed by phosphoribosylaminoimidazolecarboxamide formyltransferase / IMP cyclohydrolase: Dole_1516.
* 2-Octaprenyl-6-methoxy-1,4-benzoquinone <=> 2-Octaprenyl-3-methyl-6-methoxy-1,4-benzoquinone. 2-Octaprenyl-6-methoxy-1,4-benzoquinone + S-Adenosyl-L-methionine <=> 2-Octaprenyl-3-methyl-6-methoxy-1,4-benzoquinone + S-Adenosyl-L-homocysteine (R04990). Catalysed by demethylmenaquinone methyltransferase / 2-methoxy-6-polyprenyl-1,4-benzoquinol methylase: Dole_1491.
* meso-2,3-Butanediol <=> (S)-Acetoin. meso-2,3-Butanediol + NAD+ <=> (S)-Acetoin + NADH + H+ (R10504, EC 1.1.1.-). Catalysed by (R,R)-butanediol dehydrogenase / meso-butanediol dehydrogenase / diacetyl reductase: Dole_1324.
* D-Fructose <=> D-Fructose 6-phosphate. ATP + D-Fructose <=> ADP + D-Fructose 6-phosphate (R00760, EC 2.7.1.4). Catalysed by fructokinase: Dole_0649.
* UDP-glucose <=> Sucrose 6'-phosphate. UDP-glucose + D-Fructose 6-phosphate <=> UDP + Sucrose 6'-phosphate (R00766, EC 2.4.1.14). Catalysed by sucrose-phosphate synthase: Dole_0650.
* Links UDP-glucose and UDP-6-sulfoquinovose. UDP-glucose + Sulfite <=> UDP-6-sulfoquinovose + H2O (R05775, EC 3.13.1.1). Catalysed by UDP-sulfoquinovose synthase: Dole_1303.

[Other genes on the map]
* Dole_0221: pyruvate phosphate dikinase PEP/pyruvate-binding [K01006; EC 2.7.9.1]
* Dole_2657: pyruvate, phosphate dikinase [K01006; EC 2.7.9.1]
* Dole_3234: Nitrilase/cyanide hydratase and apolipoprotein N-acyltransferase [K12251; EC 3.5.1.53]

Name of this pathway: Biosynthesis of secondary metabolites - Desulfosudis oleivorans
KEGG pathway dol01110

[Modules complete in this genome]
* Lysine biosynthesis, DAP aminotransferase pathway, aspartate => lysine (M00527)
* Valine/isoleucine biosynthesis, pyruvate => valine / 2-oxobutanoate => isoleucine (M00019)
* Tryptophan biosynthesis, chorismate => tryptophan (M00023)
* Threonine biosynthesis, aspartate => homoserine => threonine (M00018)
* Leucine biosynthesis, 2-oxoisovalerate => 2-oxoisocaproate (M00432)
* Heme biosynthesis, archaea, siroheme => heme (M00847)
* dTDP-L-Rha biosynthesis, Glc-1P => dTDP-L-Rha (M00793)

[Related pathways]
* Glycolysis / Gluconeogenesis; Citrate cycle (TCA cycle); Pentose phosphate pathway; Ascorbate and aldarate metabolism; Ubiquinone and other terpenoid-quinone biosynthesis; Arginine biosynthesis; Purine metabolism; Alanine, aspartate and glutamate metabolism; Glycine, serine and threonine metabolism; Monobactam biosynthesis; Cysteine and methionine metabolism; Valine, leucine and isoleucine degradation; Valine, leucine and isoleucine biosynthesis; Lysine biosynthesis; Carbapenem biosynthesis; Histidine metabolism; Tryptophan metabolism; Phenylalanine, tyrosine and tryptophan biosynthesis; Novobiocin biosynthesis; Phenazine biosynthesis; Starch and sucrose metabolism; Streptomycin biosynthesis; Polyketide sugar unit biosynthesis; Acarbose and validamycin biosynthesis; Glycerophospholipid metabolism; alpha-Linolenic acid metabolism; Glyoxylate and dicarboxylate metabolism; Butanoate metabolism; Riboflavin metabolism; Pantothenate and CoA biosynthesis; Porphyrin metabolism; Terpenoid backbone biosynthesis; Biosynthesis of various plant secondary metabolites
